SRR9205993.asm1 (Gibbons-Lab/2021_microbiome_course_data): Murein Recycling
Organism: an organism or community that the file does not name
25 reactions and 11 genes.
The model file names no subsystems; reactions are grouped by the subsystem or pathway that their identifiers have in BiGG, VMH, KEGG or MetaCyc, so a group may be only a fragment of its pathway.

1. L-alanyl-gamma-L-glutamate peptidase, EC 3.4.13.18
   L-alanine-L-glutamate + H2O -> L-Alanine + L-Glutamate  (cytosol)
   Rhea 29335, 29336; MetaNetX MNXR101011

2. Murein D,D-endopeptidase (murein5px4p) (periplasm)
   H2O + Two disacharide linked murein units, pentapeptide crosslinked tetrapeptide (A2pm->D-ala) (middle of chain) -> Two linked disacharide pentapeptide and tetrapeptide murein units (uncrosslinked, middle of chain)  (periplasm)
   Genes: k141_27_151
   MetaNetX MNXR101436

3. Murein D,D-endopeptidase (murein4px4px4p) (periplasm)
   H2O + Three disacharide linked murein units (tetrapeptide crosslinked tetrapeptide (A2pm->D-ala) & tetrapeptide corsslinked tetrapeptide (A2pm->D-ala)) (middle of chain) -> Three disacharide linked murein units (tetrapeptide crosslinked tetrapeptide (A2pm->D-ala), one uncrosslinked tetrapaptide) (middle of chain)  (periplasm)
   Genes: k141_27_151
   MetaNetX MNXR143211

4. Murein lytic transglycosylase (murein4px4p4p) (periplasm)
   Three disacharide linked murein units (tetrapeptide crosslinked tetrapeptide (A2pm->D-ala), one uncrosslinked tetrapaptide) (middle of chain) -> N-Acetyl-D-glucosamine(anhydrous)N-Acetylmuramyl-tetrapeptide + Two disacharide linked murein units, tetrapeptide corsslinked tetrapeptide (A2pm->D-ala) (middle of chain)  (periplasm)
   MetaNetX MNXR143248

5. N-Acetyl-D-glucosamine(anhydrous)N-Acetylmuramyl-tetrapeptide amidase (periplasm)
   N-Acetyl-D-glucosamine(anhydrous)N-Acetylmuramyl-tetrapeptide + H2O -> L-alanine-D-glutamate-meso-2,6-diaminoheptanedioate-D-alanine + N-Acetyl-D-glucosamine(anhydrous)N-Acetylmuramic acid  (periplasm)
   Genes: k141_7_87
   MetaNetX MNXR95546

6. Tetrapeptide (LalaDgluMdapDala) transport via ABC system (periplasm)
   L-alanine-D-glutamate-meso-2,6-diaminoheptanedioate-D-alanine [periplasm] + ATP [cytosol] + H2O [cytosol] -> L-alanine-D-glutamate-meso-2,6-diaminoheptanedioate-D-alanine [cytosol] + ADP [cytosol] + H+ [cytosol] + Phosphate [cytosol]
   Genes: k141_27_262 or k141_43_127 or k141_43_128 or (k141_27_262 and k141_33_159 and k141_33_160 and k141_43_124)
   MetaNetX MNXR95050

7. UDP-N-acetylmuramate:L-alanyl-gamma-D-glutamyl-meso-diaminopimelate-D-alanine ligase
   L-alanine-D-glutamate-meso-2,6-diaminoheptanedioate-D-alanine + ATP + UDP-N-acetylmuramate -> ADP + H+ + Phosphate + UDP-N-acetylmuramoyl-L-alanyl-D-gamma-glutamyl-meso-2,6-diaminopimelate-D-alanine  (cytosol)
   Genes: k141_7_105
   MetaNetX MNXR143441

8. UDP-N-acetylmuramoyl-L-alanyl-D-gamma-glutamyl-meso-2,6-diaminopimelate-D-alanine L,D-carboxypeptidase
   H2O + UDP-N-acetylmuramoyl-L-alanyl-D-gamma-glutamyl-meso-2,6-diaminopimelate-D-alanine -> D-Alanine + UDP-N-acetylmuramoyl-L-alanyl-D-gamma-glutamyl-meso-2,6-diaminopimelate  (cytosol)
   MetaNetX MNXR105116

9. GlcNAc-anhMurNAc transport in via proton symport (periplasm)
   N-Acetyl-D-glucosamine(anhydrous)N-Acetylmuramic acid [periplasm] + H+ [periplasm] -> N-Acetyl-D-glucosamine(anhydrous)N-Acetylmuramic acid [cytosol] + H+ [cytosol]
   MetaNetX MNXR95555

10. N-Acetyl-D-glucosamine(anhydrous)N-Acetylmuramyl beta -1,4-N-acetylglucosaminidase
   N-Acetyl-D-glucosamine(anhydrous)N-Acetylmuramic acid + H2O -> N-Acetyl-D-glucosamine + 1,6-anhydrous-N-Acetylmuramate  (cytosol)
   Genes: k141_43_382
   MetaNetX MNXR95550

11. N-acetylglucosamine kinase, EC 2.7.1.59
   N-Acetyl-D-glucosamine + ATP -> N-Acetyl-D-glucosamine 6-phosphate + ADP + H+  (cytosol)
   Rhea 17417, 17418; KEGG R01201; MetaNetX MNXR95249

12. 1,6-anhydrous-N-Acetylmuramate kinase
   1,6-anhydrous-N-Acetylmuramate + ATP + H2O -> N-acetylmuramate 6-phosphate + ADP + H+  (cytosol)
   MetaNetX MNXR95840

13. GlcNAc-anhMurNAc tetrapeptide transport in via proton symport (periplasm)
   N-Acetyl-D-glucosamine(anhydrous)N-Acetylmuramyl-tetrapeptide [periplasm] + H+ [periplasm] -> N-Acetyl-D-glucosamine(anhydrous)N-Acetylmuramyl-tetrapeptide [cytosol] + H+ [cytosol]
   MetaNetX MNXR95549

14. N-Acetyl-D-glucosamine(anhydrous)N-Acetylmuramyl-tetrapeptide L,D-carboxypeptidase
   N-Acetyl-D-glucosamine(anhydrous)N-Acetylmuramyl-tetrapeptide + H2O -> D-Alanine + N-Acetyl-D-glucosamine(anhydrous)N-Acetylmuramyl-tripeptide  (cytosol)
   MetaNetX MNXR95547

15. N-Acetyl-D-glucosamine(anhydrous)N-Acetylmuramyl-tripeptide beta -1,4-N-acetylglucosaminidase
   N-Acetyl-D-glucosamine(anhydrous)N-Acetylmuramyl-tripeptide + H2O -> N-Acetyl-D-glucosamine + 1,6-anhydrous-N-Acetylmuramyl-tripeptide  (cytosol)
   Genes: k141_43_382
   MetaNetX MNXR95544

16. Anhydrous-N-Acetylmuramyl-tripeptide amidase
   1,6-anhydrous-N-Acetylmuramyl-tripeptide + H2O -> L-alanine-D-glutamate-meso-2,6-diaminoheptanedioate + 1,6-anhydrous-N-Acetylmuramate  (cytosol)
   MetaNetX MNXR95792

17. UDP-N-acetylmuramate:L-alanyl-gamma-D-glutamyl-meso-diaminopimelate ligase
   L-alanine-D-glutamate-meso-2,6-diaminoheptanedioate + ATP + UDP-N-acetylmuramate -> ADP + H+ + Phosphate + UDP-N-acetylmuramoyl-L-alanyl-D-gamma-glutamyl-meso-2,6-diaminopimelate  (cytosol)
   Genes: k141_7_105
   MetaNetX MNXR143440

18. N-Acetyl-D-glucosamine(anhydrous)N-Acetylmuramyl-tetrapeptide beta -1,4-N-acetylglucosaminidase
   N-Acetyl-D-glucosamine(anhydrous)N-Acetylmuramyl-tetrapeptide + H2O -> N-Acetyl-D-glucosamine + 1,6-anhydrous-N-Acetylmuramyl-tetrapeptide  (cytosol)
   Genes: k141_43_382
   MetaNetX MNXR95548

19. Anhydrous-N-Acetylmuramyl-tetrapeptide amidase
   1,6-anhydrous-N-Acetylmuramyl-tetrapeptide + H2O -> L-alanine-D-glutamate-meso-2,6-diaminoheptanedioate-D-alanine + 1,6-anhydrous-N-Acetylmuramate  (cytosol)
   MetaNetX MNXR95793

20. Murein D,D-endopeptidase (murein4px4p) (periplasm)
   H2O + Two disacharide linked murein units, tetrapeptide corsslinked tetrapeptide (A2pm->D-ala) (middle of chain) -> Two linked disacharide tetrapeptide murein units (uncrosslinked, middle of chain)  (periplasm)
   Genes: k141_27_151
   MetaNetX MNXR143210

21. Murein lytic transglycosylase (murein4p4p) (periplasm)
   Two linked disacharide tetrapeptide murein units (uncrosslinked, middle of chain) -> 2 N-Acetyl-D-glucosamine(anhydrous)N-Acetylmuramyl-tetrapeptide  (periplasm)
   MetaNetX MNXR143245

22. Murein L,D-endopeptidase (murein5px3p) (periplasm)
   H2O + Two disacharide linked murein units, pentapeptide corsslinked tripeptide (A2pm->A2pm) (middle of chain) -> Two linked disacharide pentapeptide and tripeptide murein units (uncrosslinked, middle of chain)  (periplasm)
   MetaNetX MNXR143243

23. Murein lytic transglycosylase (murein4p3p) (periplasm)
   Two linked disacharide tetrapeptide and tripeptide murein units (uncrosslinked, middle of chain) -> N-Acetyl-D-glucosamine(anhydrous)N-Acetylmuramyl-tripeptide + N-Acetyl-D-glucosamine(anhydrous)N-Acetylmuramyl-tetrapeptide  (periplasm)
   MetaNetX MNXR143246

24. N-Acetyl-D-glucosamine(anhydrous)N-Acetylmuramyl-tripeptide amidase (periplasm)
   N-Acetyl-D-glucosamine(anhydrous)N-Acetylmuramyl-tripeptide + H2O -> L-alanine-D-glutamate-meso-2,6-diaminoheptanedioate + N-Acetyl-D-glucosamine(anhydrous)N-Acetylmuramic acid  (periplasm)
   Genes: k141_7_87
   MetaNetX MNXR95543

25. Tripeptide (LalaDgluMdap) transport via ABC system (periplasm)
   L-alanine-D-glutamate-meso-2,6-diaminoheptanedioate [periplasm] + ATP [cytosol] + H2O [cytosol] -> L-alanine-D-glutamate-meso-2,6-diaminoheptanedioate [cytosol] + ADP [cytosol] + H+ [cytosol] + Phosphate [cytosol]
   Genes: k141_27_262 or k141_43_127 or k141_43_128 or (k141_27_262 and k141_33_159 and k141_33_160 and k141_43_124) or (k141_27_262 and k141_33_159 and k141_33_160 and k141_33_161 and k141_43_124)
   MetaNetX MNXR94970